One subsystem of SRR9275548.asm1 (Gibbons-Lab/2021_microbiome_course_data), a genome-scale metabolic model of an organism or community that the file does not name: 3 reactions and 3 genes.
The model file names no subsystems; reactions are grouped by the subsystem or pathway that their identifiers have in BiGG, VMH, KEGG or MetaCyc, so a group may be only a fragment of its pathway.

1. 4 amino 5 hydroxymethyl 2 methylpyrimidine synthetase
   5-amino-1-(5-phospho-D-ribosyl)imidazole + 2 H+ → 4-Amino-5-hydroxymethyl-2-methylpyrimidine + Glycolaldehyde + Phosphate  (cytosol)
   Genes: k141_1505_25

2. Thiazole synthesis from xylulose
   L-Cysteine + 1-deoxy-D-xylulose + Oxidized ferredoxin + L-Tyrosine → 4-Hydroxy-benzyl alcohol + 4-Methyl-5-(2-hydroxyethyl)-thiazole + CO2 + Reduced ferredoxin + H2O + 2 H+ + Ammonium + Pyruvate  (cytosol)
   Genes: k141_1505_26

3. Thiamine diphosphokinase, EC 2.7.6.2
   ATP + Thiamin → AMP + H+ + Thiamine diphosphate  (cytosol)
   Genes: k141_1448_8

Genes: k141_1505_25, k141_1505_26, k141_1448_8

Subsystem: Thiamine metabolism